Tyrosine metabolism in Staphylococcus aureus subsp aureus MRGR3
Subsystem of AGORA2 Staphylococcus aureus subsp aureus MRGR3, a genome-scale metabolic model of Staphylococcus aureus subsp aureus MRGR3, version 2.01. It holds 3 reactions and 4 genes.

1. prephenate dehydrogenase (PPND), EC 1.3.1.12
   NAD+ + Prephenate → 3-(4-hydroxyphenyl)pyruvate + CO2 + NADH  (cytosol)
   Genes: 1137133.3.957_15.peg

2. Tyrosine Transaminase (TYRTA), EC 2.6.1.1, 2.6.1.5, 2.6.1.57, 2.6.1.9
   2-Oxoglutarate + L-tyrosine ⇌ 3-(4-hydroxyphenyl)pyruvate + L-glutamate  (cytosol)
   Genes: 1137133.3.1548_17.peg or 1137133.3.2323_21.peg

3. PrephenateNADP+ oxidoreductase(decarboxylating) (PPND2), EC 1.3.1.13
   NADP+ + Prephenate → 3-(4-hydroxyphenyl)pyruvate + CO2 + NADPH  (cytosol)
   Genes: MRGR3_RS08825